One subsystem of AGORA2 Agrobacterium tumefaciens str Cherry 2E 2 2, a genome-scale metabolic model of Agrobacterium tumefaciens str Cherry 2E 2 2, version 2.01: 24 reactions and 26 genes.

1. 4-amino-4-deoxychorismate synthase, EC 2.6.1.85
   chorismate + L-glutamine => 4-amino-4-deoxychorismate + L-glutamate  (cytosol)
   Genes: 1281779.3.4576_21.peg or 1281779.3.5211_22.peg

2. 4-aminobenzoate synthase, EC 4.1.3.38
   4-amino-4-deoxychorismate => 4-Aminobenzoate + proton + Pyruvate  (cytosol)
   Genes: 1281779.3.1012.peg

3. dihydropteroate synthase, EC 2.5.1.15
   2-Amino-4-hydroxy-6-hydroxymethyl-7,8-dihydropteridine + 4-Aminobenzoate => Dihydropteroate + Water  (cytosol)
   Genes: H009_RS09925

4. dihydrofolate synthase, EC 6.3.2.12
   ATP + Dihydropteroate + L-glutamate => ADP + 7,8-Dihydrofolate + proton + hydrogenphosphate  (cytosol)
   Genes: 1281779.3.1811_11_19.peg

5. dihydrofolate reductase, EC 1.5.1.3
   7,8-Dihydrofolate + Nicotinamide adenine dinucleotide phosphate <=> Folate + Nicotinamide adenine dinucleotide phosphate - reduced  (cytosol)
   Genes: H009_RS06925 or H009_RS14385

6. Dihydrofolate Reductase, EC 1.5.1.3
   7,8-Dihydrofolate + proton + Nicotinamide adenine dinucleotide phosphate - reduced <=> Nicotinamide adenine dinucleotide phosphate + 5,6,7,8-Tetrahydrofolate  (cytosol)
   Genes: 1281779.3.2195_12.peg or 1281779.3.2980_12.peg

7. TetrahydrofolateL-glutamate gamma-ligase (ADP-forming), EC 6.3.2.17
   ATP + L-glutamate + 5,6,7,8-Tetrahydrofolate => ADP + proton + hydrogenphosphate + Tetrahydrofolyl-[Glu](2)  (cytosol)
   Genes: 1281779.3.1811_11_19.peg

8. dihydropteroate synthase, EC 2.5.1.15
   2-Amino-4-hydroxy-6-hydroxymethyl-7,8-dihydropteridine diphosphate + 4-Aminobenzoate => Dihydropteroate + Diphosphate  (cytosol)
   Genes: 1281779.3.2048.peg

9. Folylpolyglutamate Synthetase (10Fthf), EC 6.3.2.17
   10-Formyltetrahydrofolate + ATP + 4 L-glutamate => 10-formyltetrahydrofolate-[Glu](5) + ADP + 3 Water + proton + hydrogenphosphate  (cytosol)
   Genes: H009_RS08770 and H009_RS08770

10. alkaline phosphatase (Dihydroneopterin), EC 3.1.3.1
   7,8-dihydroneopterin 3-triphosphate(4-) + 3 Water => Dihydroneopterin + 2 proton + 3 hydrogenphosphate  (cytosol)
   Genes: H009_RS04095 or H009_RS10350 or H009_RS17035

11. dihydroneopterin aldolase, EC 4.1.2.25
   Dihydroneopterin => 2-Amino-4-hydroxy-6-hydroxymethyl-7,8-dihydropteridine + glycolaldehyde  (cytosol)
   Genes: 1281779.3.2047_7.peg

12. 2-amino-4-hydroxy-6-hydroxymethyldihydropteridine diphosphokinase, EC 2.7.6.3
   2-Amino-4-hydroxy-6-hydroxymethyl-7,8-dihydropteridine + ATP => 2-Amino-4-hydroxy-6-hydroxymethyl-7,8-dihydropteridine diphosphate + AMP + proton  (cytosol)
   Genes: 1281779.3.2046.peg

13. Meso-diaminopimelate D-dehydrogenase, EC 1.4.1.16
   meso-2,6-Diaminoheptanedioate + Water + Nicotinamide adenine dinucleotide phosphate <=> proton + L-2-Amino-6-oxopimelate + Nicotinamide adenine dinucleotide phosphate - reduced + Ammonium  (cytosol)
   Genes: 1281779.3.3904.peg or 1281779.3.5212.peg

14. Dihydroneopterin triphosphate pyrophosphatase, EC 3.6.1.-
   7,8-dihydroneopterin 3-triphosphate(4-) + Water => Dihydroneopterin monophosphate + proton + Diphosphate  (cytosol)

15. Dihydroneopterin monophosphate dephosphorylase, EC 3.6.1.-
   Dihydroneopterin monophosphate + Water => Dihydroneopterin + hydrogenphosphate  (cytosol)

16. 5-Formethyltetrahydrofolate Cyclo-Ligase, EC 6.3.3.2
   5-formyltetrahydrofolate(2-) + ATP => ADP + 5,10-Methenyltetrahydrofolate + hydrogenphosphate  (cytosol)
   Genes: H009_RS18495

17. Methenyltetrahydrofolate Cyclohydrolase, EC 3.5.4.9
   Water + 5,10-Methenyltetrahydrofolate <=> 10-Formyltetrahydrofolate + proton  (cytosol)
   Genes: H009_RS00295 and H009_RS00295

18. formyltetrahydrofolate deformylase, EC 3.5.1.10
   10-Formyltetrahydrofolate + Water => Formate + proton + 5,6,7,8-Tetrahydrofolate  (cytosol)
   Genes: H009_RS12510 or H009_RS15535 or H009_RS01125

19. Methylenetetrahydrofolate Dehydrogenase (NADP), EC 1.5.1.5
   5,10-Methylenetetrahydrofolate + Nicotinamide adenine dinucleotide phosphate <=> 5,10-Methenyltetrahydrofolate + Nicotinamide adenine dinucleotide phosphate - reduced  (cytosol)
   Genes: H009_RS00295 and H009_RS00295

20. methylenetetrahydrofolate reductase NADPH2, EC 1.5.1.20
   5-Methyltetrahydrofolate + Nicotinamide adenine dinucleotide phosphate <=> 2 proton + 5,10-Methylenetetrahydrofolate + Nicotinamide adenine dinucleotide phosphate - reduced  (cytosol)
   Genes: H009_RS19190 or H009_RS13425

21. GTP 7, 8-8, 9-Dihydrolase, EC 3.5.4.16
   GTP + Water => Formamidopyrimidine nucleoside triphosphate  (cytosol)
   Genes: H009_RS19115

22. Formamidopyrimidine Nucleoside Triphosphate 7, 8-8, 9-Dihydrolase, EC 3.5.4.16
   Formamidopyrimidine nucleoside triphosphate + Water => 2,5-Diaminopyrimidine nucleoside triphosphate + Formate + proton  (cytosol)
   Genes: H009_RS19115

23. GTP 7, 8-8, 9-Dihydrolase, EC 3.5.4.16
   2,5-Diaminopyrimidine nucleoside triphosphate => 2,5-Diamino-6-(5-triphosphoryl-3,4-trihydroxy-2-oxopentyl)- amino-4-oxopyrimidine  (cytosol)
   Genes: H009_RS19115

24. 2-Amino-4-Hydroxy-6- (Erythro-1, 2, 3-Trihydroxypropyl) Dihydropteridine Triphosphate 7, 8-8, 9-Dihydrolase, EC 3.5.4.16
   7,8-dihydroneopterin 3-triphosphate(4-) + Water => 2,5-Diamino-6-(5-triphosphoryl-3,4-trihydroxy-2-oxopentyl)- amino-4-oxopyrimidine  (cytosol)
   Genes: H009_RS19115

Genes: 1281779.3.1012.peg, 1281779.3.4576_21.peg, 1281779.3.5211_22.peg, H009_RS04095, H009_RS10350, H009_RS17035, 1281779.3.3904.peg, 1281779.3.5212.peg, H009_RS06925, H009_RS14385, 1281779.3.2195_12.peg, 1281779.3.2980_12.peg, 1281779.3.1811_11_19.peg, 1281779.3.2047_7.peg, H009_RS09925, 1281779.3.2048.peg, H009_RS08770, H009_RS18495, H009_RS12510, H009_RS15535, H009_RS01125, 1281779.3.2046.peg, H009_RS19190, H009_RS13425, H009_RS00295, H009_RS19115

Subsystem: Folate metabolism